One subsystem of SRR9205638.asm1 (Gibbons-Lab/2021_microbiome_course_data), a genome-scale metabolic model of an organism or community that the file does not name: 10 reactions and 4 genes.
The model file names no subsystems; reactions are grouped by the subsystem or pathway that their identifiers have in BiGG, VMH, KEGG or MetaCyc, so a group may be only a fragment of its pathway.

- L-Arginine [extracellular space] + ATP [cytosol] + H2O [cytosol] -> ADP [cytosol] + L-Arginine [cytosol] + H+ [cytosol] + Phosphate [cytosol]. L-arginine transport via ABC system (EC 3.6.3.21), encoded by k141_19_8 or k141_61_348.
- L-Asparagine [extracellular space] + ATP [cytosol] + H2O [cytosol] -> ADP [cytosol] + L-Asparagine [cytosol] + H+ [cytosol] + Phosphate [cytosol]. L-asparagine transport via ABC system, encoded by k141_19_8 or k141_61_348.
- ATP [cytosol] + Glycine [extracellular space] + H2O [cytosol] -> ADP [cytosol] + Glycine [cytosol] + H+ [cytosol] + Phosphate [cytosol]. Glycine transport via ABC system, encoded by k141_19_8 or k141_61_348.
- ATP [cytosol] + H2O [cytosol] + L-Lysine [extracellular space] -> ADP [cytosol] + H+ [cytosol] + L-Lysine [cytosol] + Phosphate [cytosol]. L-lysine transport via ABC system (EC 3.6.3.21), encoded by k141_19_8 or k141_61_348.
- ATP [cytosol] + H2O [cytosol] + Sodium [extracellular space] -> ADP [cytosol] + H+ [cytosol] + Sodium [cytosol] + Phosphate [cytosol]. NAabc, encoded by k141_19_77.
- ATP [cytosol] + H2O [cytosol] + L-Phenylalanine [extracellular space] -> ADP [cytosol] + H+ [cytosol] + L-Phenylalanine [cytosol] + Phosphate [cytosol]. PHEabc, encoded by k141_19_8 or k141_61_348.
- ATP [cytosol] + H2O [cytosol] + L-Serine [extracellular space] -> ADP [cytosol] + H+ [cytosol] + Phosphate [cytosol] + L-Serine [cytosol]. L-serine transport via ABC system, encoded by k141_19_8 or k141_61_348.
- ATP [cytosol] + H2O [cytosol] + L-Threonine [extracellular space] -> ADP [cytosol] + H+ [cytosol] + Phosphate [cytosol] + L-Threonine [cytosol]. L-threonine transport via ABC system, encoded by k141_19_8 or k141_20_19 or k141_61_348.
- ATP [cytosol] + H2O [cytosol] + L-Tryptophan [extracellular space] -> ADP [cytosol] + H+ [cytosol] + Phosphate [cytosol] + L-Tryptophan [cytosol]. TRPabc, encoded by k141_19_8 or k141_61_348.
- ATP [cytosol] + H2O [cytosol] + L-Tyrosine [extracellular space] -> ADP [cytosol] + H+ [cytosol] + Phosphate [cytosol] + L-Tyrosine [cytosol]. TYRabc, encoded by k141_19_8 or k141_61_348.

Genes: k141_19_8, k141_61_348, k141_19_77, k141_20_19

Subsystem: ATP-driven transport